One subsystem of iCN718 strain model 470.1345, a genome-scale metabolic model of Acinetobacter baumannii strain 470.1345: 6 reactions and 6 genes.

1. Sulfate adenylyltransferase, EC 2.7.7.4
   ATP C10H12N5O13P3 + H+ + Sulfate -> Adenosine 5'-phosphosulfate + Diphosphate  (cytosol)
   Genes: ABAYE2790 and ABAYE2791

2. Adenylyl-sulfate kinase, EC 2.7.1.25
   Adenosine 5'-phosphosulfate + ATP C10H12N5O13P3 -> ADP C10H12N5O10P2 + H+ + 3'-Phosphoadenylyl sulfate  (cytosol)
   Genes: ABAYE2790

3. Phosphoadenylyl-sulfate reductase (thioredoxin), EC 1.8.4.8
   3'-Phosphoadenylyl sulfate + Reduced thioredoxin -> 2 H+ + Adenosine 3',5'-bisphosphate + Sulfite + Oxidized thioredoxin  (cytosol)
   Genes: ABAYE0709

4. 3',5'-bisphosphate nucleotidase, EC 3.1.3.7, 3.1.3.97
   H2O + Adenosine 3',5'-bisphosphate -> AMP C10H12N5O7P + Phosphate  (cytosol)
   Genes: ABAYE2037

5. Sulfite reductase (NADPH2), EC 1.8.1.2
   5 H+ + 3 NADPH + Sulfite -> 3 H2O + Hydrogen sulfide + 3 NADP+  (cytosol)
   Genes: ABAYE0634 or ABAYE0682

6. SULRSI
   3 H2O + 3 NADP+ + Selenite -> 4 H+ + 3 NADPH + Selenate  (cytosol)
   Genes: ABAYE0634

Genes: ABAYE2790, ABAYE2791, ABAYE0709, ABAYE0634, ABAYE0682, ABAYE2037

Subsystem: Sulfur metabolism